One subsystem of Generated by homology with MetaCyc database (JunGeng/Microbiota-D3), a genome-scale metabolic model of Streptococcus parasanguinis ATCC 15912: 4 reactions and 5 genes.

- alpha-D-glucopyranose 1-phosphate + H+ + UTP <-> UDP-alpha-D-glucose + diphosphate in the system. UTP-glucose-1-phosphate uridylyltransferase;UTP--glucose-1-phosphate uridylyltransferase;UDP-glucose pyrophosphorylase;UTPmdashglucose-1-phosphate uridylyltransferase;UTP:glucose-1-phosphate uridylyltransferase;UDP-galactose/glucose pyrophosphorylase;UDP-D-glucose pyrophosphorylase (EC 2.7.7.64, 2.7.7.9), encoded by galU. PMID 16829585.
- UDP-alpha-D-glucose <-> UDP-alpha-D-galactose in the system. UDP-glucose 4-epimerase;UDP-galactose 4-epimerase;UDP-D-glucose/UDP-D-galactose 4-epimerase;UDP-glucose-4-epimerase (EC 5.1.3.2), encoded by galE or galE.
- raffinose + H2O -> alpha-D-galactopyranose + sucrose in the system. raffinose alpha-galactosidase;raffinose galactohydrolase, encoded by WP_013903774.1 or HMPREF0833_RS03725. PMID 16662141.
- alpha-D-galactopyranose + ATP <-> ADP + alpha-D-galactose 1-phosphate + H+ in the system. galactokinase (EC 2.7.1.6), encoded by WP_041818484.1.

Genes: galU, WP_041818484.1, WP_013903774.1, HMPREF0833_RS03725, galE

Subsystem: stachyose degradation